Gut microbiome atlas model msp_0377: Citrate cycle (TCA cycle)
Organism: Bacteroides barnesiae (metagenomic species pangenome msp_0377)
10 reactions.
The model file names no subsystems; reactions are grouped by the subsystem or pathway that their identifiers have in BiGG, VMH, KEGG or MetaCyc, so a group may be only a fragment of its pathway.

1. Oxalosuccinate:NADP+ oxidoreductase (decarboxylating) (rxn00199), EC 1.1.1.42
   H+ + Oxalosuccinate → CO2 + 2-Oxoglutarate  (cytosol)

2. 2-oxoglutarate:ferredoxin oxidoreductase (decarboxylating) (rxn14048), EC 1.2.7.3
   CoA + 2-Oxoglutarate + 2 Oxidizedferredoxin → CO2 + 2 H+ + Succinyl-CoA + 2 Reducedferredoxin  (cytosol)

3. (S)-malate:NAD+ oxidoreductase (rxn00248), EC 1.1.1.37
   NAD + L-Malate ⇌ NADH + Oxaloacetate + H+  (cytosol)

4. Pyruvate:carbon-dioxide ligase (ADP-forming) (rxn00250), EC 6.4.1.1
   ATP + Pyruvate + H2CO3 ⇌ ADP + Phosphate + Oxaloacetate + H+  (cytosol)

5. Citrate oxaloacetate-lyase ((pro-3S)-CH2COO- -> acetyl-CoA) (rxn00256), EC 2.3.3.1, 2.3.3.3, 4.1.3.7
   H2O + Acetyl-CoA + Oxaloacetate → CoA + H+ + Citrate  (cytosol)

6. citrate hydro-lyase (rxn00974), EC 4.2.1.3, 4.2.1.4
   Citrate ⇌ H2O + cis-Aconitate  (cytosol)

7. isocitrate hydro-lyase (rxn01388), EC 4.2.1.3
   Isocitrate ⇌ H2O + cis-Aconitate  (cytosol)

8. (S)-Malate hydro-lyase (rxn00799), EC 4.2.1.2
   L-Malate ⇌ H2O + Fumarate  (cytosol)

9. Succinate:ubiquinone oxidoreductase (rxn06109), EC 1.3.5.1
   Succinate + Q ⇌ Fumarate + QH2  (cytosol)

10. Isocitrate:NADP+ oxidoreductase (decarboxylating) (rxn01387), EC 1.1.1.42
   NADPH + H+ + Oxalosuccinate → NADP + Isocitrate  (cytosol)